Biosynthesis of nucleotide sugars - Brucella pseudintermedia
KEGG pathway bpsn01250
Organism: Brucella pseudintermedia (Prokaryotes > Bacteria > Alphaproteobacteria > Brucella)
Derived from the reference map by orthology, which does not show that the pathway is active here.
Class: Pathway map

[UDP-MurNAc biosynthesis, Fru-6P => UDP-MurNAc (module M00995, complete in this genome)]
1) D-Fructose 6-phosphate => D-Glucosamine 6-phosphate. L-Glutamine + D-Fructose 6-phosphate <=> L-Glutamate + D-Glucosamine 6-phosphate (R00768, EC 2.6.1.16). Catalysed by glutamine---fructose-6-phosphate transaminase (isomerizing): NIK97_05865, glmS (NIK97_12490), NIK97_18480.
2) D-Glucosamine 6-phosphate => alpha-D-Glucosamine 1-phosphate. alpha-D-Glucosamine 1-phosphate <=> D-Glucosamine 6-phosphate (R02060, EC 5.4.2.10). Catalysed by phosphoglucosamine mutase: glmM (NIK97_07050).
3) alpha-D-Glucosamine 1-phosphate => N-Acetyl-alpha-D-glucosamine 1-phosphate. Acetyl-CoA + alpha-D-Glucosamine 1-phosphate <=> CoA + N-Acetyl-alpha-D-glucosamine 1-phosphate (R05332, EC 2.3.1.157). Catalysed by bifunctional UDP-N-acetylglucosamine pyrophosphorylase / glucosamine-1-phosphate N-acetyltransferase: glmU (NIK97_12485).
4) N-Acetyl-alpha-D-glucosamine 1-phosphate => UDP-N-acetyl-alpha-D-glucosamine. UTP + N-Acetyl-alpha-D-glucosamine 1-phosphate <=> Diphosphate + UDP-N-acetyl-alpha-D-glucosamine (R00416, EC 2.7.7.23). Catalysed by bifunctional UDP-N-acetylglucosamine pyrophosphorylase / glucosamine-1-phosphate N-acetyltransferase: glmU.
5) UDP-N-acetyl-alpha-D-glucosamine => UDP-N-acetyl-3-(1-carboxyvinyl)-D-glucosamine. Phosphoenolpyruvate + UDP-N-acetyl-alpha-D-glucosamine <=> UDP-N-acetyl-3-(1-carboxyvinyl)-D-glucosamine + Orthophosphate (R00660, EC 2.5.1.7). Catalysed by UDP-N-acetylglucosamine 1-carboxyvinyltransferase: murA (NIK97_10635).
6) UDP-N-acetyl-3-(1-carboxyvinyl)-D-glucosamine => UDP-N-acetylmuramate. UDP-N-acetylmuramate + NAD+ <=> UDP-N-acetyl-3-(1-carboxyvinyl)-D-glucosamine + NADH + H+ (R03191, EC 1.3.1.98). Catalysed by UDP-N-acetylmuramate dehydrogenase: murB (NIK97_04855). Alternatively: UDP-N-acetylmuramate + NADP+ <=> UDP-N-acetyl-3-(1-carboxyvinyl)-D-glucosamine + NADPH + H+ (R03192, EC 1.3.1.98). Catalysed by UDP-N-acetylmuramate dehydrogenase: murB.

[dTDP-L-Rha biosynthesis, Glc-1P => dTDP-L-Rha (module M00793, complete in this genome)]
1) D-Glucose 1-phosphate => dTDP-glucose. dTTP + D-Glucose 1-phosphate <=> Diphosphate + dTDP-glucose (R02328, EC 2.7.7.24). Catalysed by glucose-1-phosphate thymidylyltransferase: rfbA (NIK97_00220).
2) dTDP-glucose => dTDP-4-oxo-6-deoxy-D-glucose. dTDP-glucose <=> dTDP-4-oxo-6-deoxy-D-glucose + H2O (R06513, EC 4.2.1.46). Catalysed by dTDP-glucose 4,6-dehydratase: rfbB (NIK97_00230).
3) dTDP-4-oxo-6-deoxy-D-glucose <=> dTDP-4-dehydro-beta-L-rhamnose (R06514, EC 5.1.3.13). Catalysed by dTDP-4-dehydrorhamnose 3,5-epimerase: rfbC (NIK97_00225), rfbC (NIK97_13925).
4) dTDP-4-dehydro-beta-L-rhamnose => dTDP-L-rhamnose. dTDP-L-rhamnose + NADP+ <=> dTDP-4-dehydro-beta-L-rhamnose + NADPH + H+ (R02777, EC 1.1.1.133). Catalysed by dTDP-4-dehydrorhamnose reductase: rfbD (NIK97_00235).

[UDP-Glc biosynthesis, Glc => UDP-Glc (module M00549, complete in this genome)]
1) alpha-D-Glucose => alpha-D-Glucose 6-phosphate. ATP + alpha-D-Glucose <=> ADP + alpha-D-Glucose 6-phosphate (R01786, EC 2.7.1.2). Catalysed by glucokinase: NIK97_06435.
2) alpha-D-Glucose 6-phosphate => D-Glucose 1-phosphate. D-Glucose 1-phosphate <=> alpha-D-Glucose 6-phosphate (R00959, EC 5.4.2.2). Catalysed by phosphoglucomutase: NIK97_09685.
3) D-Glucose 1-phosphate => UDP-glucose. UTP + D-Glucose 1-phosphate <=> Diphosphate + UDP-glucose (R00289, EC 2.7.7.9). Catalysed by UTP--glucose-1-phosphate uridylyltransferase: galU (NIK97_16575).

[UDP-Xyl/L-Ara biosynthesis, UDP-Glc => UDP-Xyl => UDP-L-Ala (module M00997, complete in this genome)]
1) UDP-glucose => UDP-glucuronate. UDP-glucose + H2O + 2 NAD+ <=> UDP-glucuronate + 2 NADH + 2 H+ (R00286, EC 1.1.1.22). Catalysed by UDPglucose 6-dehydrogenase: NIK97_05030, NIK97_16260.
2) UDP-glucuronate => UDP-D-xylose. UDP-glucuronate <=> UDP-D-xylose + CO2 (R01384, EC 4.1.1.35). Catalysed by UDP-glucuronate decarboxylase: NIK97_16245.
3) UDP-D-xylose <=> UDP-L-arabinose. UDP-L-arabinose <=> UDP-D-xylose (R01473, EC 5.1.3.5). Catalysed by UDP-arabinose 4-epimerase: galE (NIK97_16250).

[GDP-Man biosynthesis, Fru-6P => GDP-Man (module M01000, complete in this genome)]
1) D-Fructose 6-phosphate <=> D-Mannose 6-phosphate. D-Mannose 6-phosphate <=> D-Fructose 6-phosphate (R00772, EC 5.3.1.8). Catalysed by mannose-1-phosphate guanylyltransferase / mannose-6-phosphate isomerase: NIK97_00245.
2) D-Mannose 6-phosphate <=> D-Mannose 1-phosphate (R01818, EC 5.4.2.8). Catalysed by phosphomannomutase: NIK97_00240.
3) D-Mannose 1-phosphate => GDP-mannose. GTP + D-Mannose 1-phosphate <=> Diphosphate + GDP-mannose (R00885, EC 2.7.7.13). Catalysed by mannose-1-phosphate guanylyltransferase / mannose-6-phosphate isomerase: NIK97_00245.

[GDP-L-Fuc biosynthesis, GDP-Man => GDP-L-Fuc (module M01016, complete in this genome)]
1) GDP-mannose => GDP-4-dehydro-6-deoxy-D-mannose. GDP-mannose <=> GDP-4-dehydro-6-deoxy-D-mannose + H2O (R00888, EC 4.2.1.47). Catalysed by GDPmannose 4,6-dehydratase: gmd (NIK97_14010).
2) GDP-4-dehydro-6-deoxy-D-mannose => GDP-L-fucose. GDP-L-fucose + NADP+ <=> GDP-4-dehydro-6-deoxy-D-mannose + NADPH + H+ (R05692, EC 1.1.1.271). Catalysed by GDP-L-fucose synthase: NIK97_14015.

[CMP-KDO biosynthesis, ribulose-5P => CMP-KDO (module M00063, partly present)]
1) D-Ribulose 5-phosphate => D-Arabinose 5-phosphate. D-Arabinose 5-phosphate <=> D-Ribulose 5-phosphate (R01530, EC 5.3.1.13). Catalysed by arabinose-5-phosphate isomerase: NIK97_16590.
2) D-Arabinose 5-phosphate => 3-Deoxy-D-manno-octulosonate 8-phosphate. 3-Deoxy-D-manno-octulosonate 8-phosphate + Orthophosphate <=> Phosphoenolpyruvate + D-Arabinose 5-phosphate + H2O (R03254, EC 2.5.1.55). Catalysed by 2-dehydro-3-deoxyphosphooctonate aldolase (KDO 8-P synthase): kdsA (NIK97_03420).
3) 3-Deoxy-D-manno-octulosonate 8-phosphate => 3-Deoxy-D-manno-octulosonate. Reaction R03350. No gene is listed for this step.
4) 3-Deoxy-D-manno-octulosonate => CMP-3-deoxy-D-manno-octulosonate. CTP + 3-Deoxy-D-manno-octulosonate <=> Diphosphate + CMP-3-deoxy-D-manno-octulosonate (R03351, EC 2.7.7.38). Catalysed by 3-deoxy-manno-octulosonate cytidylyltransferase (CMP-KDO synthetase): NIK97_09455.

[UDP-MurNAc biosynthesis, anhMurNAc => UDP-MurNAc (module M00996, partly present)]
1) 1,6-Anhydro-N-acetyl-beta-muramate => N-Acetylmuramic acid 6-phosphate. ATP + 1,6-Anhydro-N-acetyl-beta-muramate + H2O <=> ADP + N-Acetylmuramic acid 6-phosphate (R12755, EC 2.7.1.170). Catalysed by anhydro-N-acetylmuramic acid kinase: NIK97_14470.
2) N-Acetylmuramic acid 6-phosphate => N-Acetylmuramate. Reaction R11785. No gene is listed for this step.
3) N-Acetylmuramate => N-Acetylmuramic acid alpha-1-phosphate. N-Acetylmuramate + ATP <=> N-Acetylmuramic acid alpha-1-phosphate + ADP (R11024, EC 2.7.1.221). Catalysed by N-acetylmuramate 1-kinase: tsaE (NIK97_08860).
4) N-Acetylmuramic acid alpha-1-phosphate => UDP-N-acetylmuramate. N-Acetylmuramic acid alpha-1-phosphate + UTP <=> UDP-N-acetylmuramate + Diphosphate (R11025, EC 2.7.7.99). Catalysed by N-acetyl-alpha-D-muramate 1-phosphate uridylyltransferase: NIK97_08865.

[Further reactions]
D-Glucose 1-phosphate => CDP-glucose. CTP + D-Glucose 1-phosphate <=> Diphosphate + CDP-glucose (R00956, EC 2.7.7.33). Catalysed by glucose-1-phosphate cytidylyltransferase: NIK97_13915.
UDP-2-acetamido-2-deoxy-alpha-D-ribo-hex-3-uluronate => UDP-2-acetamido-3-amino-2,3-dideoxy-alpha-D-glucuronate. UDP-2-acetamido-2-deoxy-alpha-D-ribo-hex-3-uluronate + L-Glutamate <=> UDP-2-acetamido-3-amino-2,3-dideoxy-alpha-D-glucuronate + 2-Oxoglutarate (R10141, EC 2.6.1.98). Catalysed by UDP-2-acetamido-2-deoxy-ribo-hexuluronate aminotransferase: NIK97_05735.
UDP-glucuronate <=> UDP-D-galacturonate (R01385, EC 5.1.3.6). Catalysed by UDP-glucuronate 4-epimerase: NIK97_11960.
UDP-glucose <=> UDP-alpha-D-galactose (R00291, EC 5.1.3.2). Catalysed by UDP-glucose 4-epimerase: galE (NIK97_02940).
alpha-D-Glucose 6-phosphate <=> D-Fructose 6-phosphate (R13199, EC 5.3.1.9). Catalysed by glucose-6-phosphate isomerase: pgi (NIK97_10775).
N-Acetyl-D-glucosamine => N-Acetyl-alpha-D-glucosamine 1-phosphate. N-Acetyl-D-glucosamine + ATP <=> N-Acetyl-alpha-D-glucosamine 1-phosphate + ADP (R08968, EC 2.7.1.162, 2.7.1.-). Catalysed by N-acetylmuramate 1-kinase: tsaE.
D-Fructose => D-Fructose 6-phosphate. ATP + D-Fructose <=> ADP + D-Fructose 6-phosphate (R00760, EC 2.7.1.4). Catalysed by fructokinase: NIK97_09975.

[Modules complete in this genome]
UDP-Glc biosynthesis, Glc => UDP-Glc (M00549)
dTDP-L-Rha biosynthesis, Glc-1P => dTDP-L-Rha (M00793)
UDP-GlcNAc biosynthesis, prokaryotes, Fru-6P => UDP-GlcNAc (M00909)
UDP-MurNAc biosynthesis, Fru-6P => UDP-MurNAc (M00995)
GDP-L-Fuc biosynthesis, GDP-Man => GDP-L-Fuc (M01016)
UDP-Xyl/L-Ara biosynthesis, UDP-Glc => UDP-Xyl => UDP-L-Ala (M00997)
UDP-GlcA/GalA biosynthesis, UDP-Glc => UDP-GlcA => UDP-GalA (M00999)
GDP-Man biosynthesis, Fru-6P => GDP-Man (M01000)
